A KEGG organism pathway
Organism: Vibrio sp. VB16 (Prokaryotes > Bacteria > other Gammaproteobacteria > Vibrio)
Derived from the reference map by orthology, which does not show that the pathway is active here.
Only part of this genome's gene assignments is listed here.

## Reactions
* Malonyl-[acp] methyl ester => 3-Ketoglutaryl-[acp] methyl ester. Malonyl-[acp] methyl ester + Malonyl-[acyl-carrier protein] <=> 3-Ketoglutaryl-[acp] methyl ester + CO2 + Acyl-carrier protein (R10115, EC 2.3.1.41). Catalysed by 3-oxoacyl-[acyl-carrier-protein] synthase I: fabB (IUZ65_011755).
* Glutaryl-[acp] methyl ester => 3-Ketopimeloyl-[acp] methyl ester. Glutaryl-[acp] methyl ester + Malonyl-[acyl-carrier protein] <=> 3-Ketopimeloyl-[acp] methyl ester + CO2 + Acyl-carrier protein (R10119, EC 2.3.1.41). Catalysed by 3-oxoacyl-[acyl-carrier-protein] synthase I: fabB.
* Pimeloyl-[acyl-carrier protein] methyl ester => Pimeloyl-[acyl-carrier protein]. Pimeloyl-[acyl-carrier protein] methyl ester + H2O <=> Pimeloyl-[acyl-carrier protein] + Methanol (R09725, EC 3.1.1.85). Catalysed by pimeloyl-[acyl-carrier protein] methyl ester esterase: bioH (IUZ65_000665).
* Dethiobiotin => Biotin. Dethiobiotin + Sulfur donor + 2 S-Adenosyl-L-methionine + 2 e- + 2 H+ <=> Biotin + 2 L-Methionine + 2 5'-Deoxyadenosine (R01078, EC 2.8.1.6). Catalysed by biotin synthase: bioB (IUZ65_005575).

This pathway is Biotin metabolism - Vibrio sp. VB16.
KEGG pathway viv00780
Class: Metabolism > Metabolism of cofactors and vitamins
